One subsystem of 46228.9 (emmamglass/ProbioticsAndWomensHealth), a genome-scale metabolic model of [Ruminococcus] lactaris: 20 reactions and 24 genes.
The model file names no subsystems; reactions are grouped by the subsystem or pathway that their identifiers have in BiGG, VMH, KEGG or MetaCyc, so a group may be only a fragment of its pathway.
Identifiers like acf:AciM339_1535 are KEGG genes, often of other species, which seem to stand in for this genome's matching genes.

reaction | equation | compartment | EC | gene rule | PMID
Phosphoglycerate Dehydrogenase | NAD + 3-Phosphoglycerate <-> NADH + 3-Phosphonooxypyruvate + H+ | cytosol | 1.1.1.95 | acf:AciM339_1535 or rto:RTO_20090 | -
3Php Transaminase | 2-Oxoglutarate + phosphoserine <-> L-Glutamate + 3-Phosphonooxypyruvate | cytosol | 2.6.1.52 | rto:RTO_20080 | -
Rxn0-5234.M.Chlamyexp.L-Allo-Threonine | L-Allothreonine <-> Glycine + Acetaldehyde | cytosol | 4.1.2.48, 4.1.2.49, 4.1.2.5 | rto:RTO_26860 | -
Threonine Aldolase | L-Threonine <-> Glycine + Acetaldehyde | cytosol | 4.1.2.5 | rto:RTO_26860 | -
5,10-Methylenetetrahydrofolate:glycine hydroxymethyltransferase | L-Serine + Tetrahydrofolate <-> H2O + Glycine + 5-10-Methylenetetrahydrofolate | cytosol | 2.1.2.1 | rto:RTO_17970 | -
Homoserine Dehydrogenase | L-Homoserine + NAD <-> NADH + H+ + L-Aspartate4-semialdehyde | cytosol | 1.1.1.3 | rto:RTO_24000 or rto:RTO_25640 | -
Aspartate-Semialdehyde Dehydrogenase | NADPH + 4-Phospho-L-aspartate + H+ <-> NADP + L-Aspartate4-semialdehyde + Phosphate | cytosol | 1.2.1.11 | rto:RTO_03760 or kci:CKCE_0405 | -
Homoserine Dehydrogenase | NADP + L-Homoserine <-> NADPH + H+ + L-Aspartate4-semialdehyde | cytosol | 1.1.1.3 | rto:RTO_24000 or rto:RTO_25640 | -
L-O-Phosphoserine phosphohydrolase | phosphoserine + H2O -> Phosphate + L-Serine | cytosol | 3.1.3.3 | cya:CYA_1663 or rto:RTO_29950 or bby:CY96_09235 | -
Tryptophan Synthase | L-Serine + Indoleglycerol phosphate <-> H2O + L-Tryptophan + Glyceraldehyde3-phosphate | cytosol | 4.2.1.20 | rto:RTO_07710 or rto:RTO_07700 | -
Cdp-Diacylglycerol:L-Serine 3-Phosphatidyltransferase | L-Serine + CDP-diacylglycerol <-> CMP + H+ + ps_BS | cytosol | 2.7.8.8 | rto:RTO_22620 | -
L-Serine Ammonia-Lyase | L-Serine -> NH3 + Pyruvate | cytosol | 4.2.1.13, 4.3.1.17, 4.3.1.19 | ehl:EHLA_0499 or ehl:EHLA_0498 or rto:RTO_17760 | -
D-Glycerate Dehydrogenase | Glycerate + NADP <-> Hydroxypyruvate + NADPH + H+ | cytosol | 1.1.1.79, 1.1.1.81 | cid:P73_2818 | -
D-Glycerate Dehydrogenase | NAD + Glycerate <-> NADH + H+ + Hydroxypyruvate | cytosol | 1.1.1.26, 1.1.1.29, 1.1.1.81 | cid:P73_2818 or rob:CK5_11610 | -
Aspartate Kinase | ATP + L-Aspartate <-> ADP + 4-Phospho-L-aspartate | cytosol | 2.7.2.4 | rto:RTO_21170 | -
Creatine amidinohydrolase | Creatine + H2O -> Urea + Sarcosine | cytosol | 3.5.3.3 | apm:HIMB5_00002710 | -
ATP:L-homoserine O-phosphotransferase | ATP + L-Homoserine -> ADP + H+ + O-Phospho-L-homoserine | cytosol | 2.7.1.39 | rto:RTO_29950 | -
O-Phospho-L-homoserine phospho-lyase (adding water) | O-Phospho-L-homoserine + H2O -> Phosphate + L-Threonine | cytosol | 4.2.3.1, 4.2.99.2 | rto:RTO_03780 | -
L-Threonine:NAD+ oxidoreductase | NAD + L-Threonine <-> L-2-Amino-acetoacetate + NADH + H+ | cytosol | 1.1.1.103 | bsb:Bresu_2739 | -
L-serine dehydratase | L-Threonine -> NH3 + 2-Oxobutyrate | cytosol | 4.3.1.19 | rto:RTO_17760 | -

Genes: acf:AciM339_1535, rto:RTO_20090, rto:RTO_03760, kci:CKCE_0405, rto:RTO_26860, rto:RTO_07710, rto:RTO_07700, bsb:Bresu_2739, rto:RTO_24000, rto:RTO_25640, cya:CYA_1663, rto:RTO_29950, bby:CY96_09235, cid:P73_2818, rob:CK5_11610, rto:RTO_21170, rto:RTO_03780, apm:HIMB5_00002710, rto:RTO_22620, ehl:EHLA_0499, ehl:EHLA_0498, rto:RTO_17760, rto:RTO_17970, rto:RTO_20080

Subsystem: Glycine, serine and threonine metabolism